Biosynthesis of cofactors - Idiomarina sp. OT37-5b (part 2 of 2)
KEGG pathway idt01240
Organism: Idiomarina sp. OT37-5b (Prokaryotes > Bacteria > other Gammaproteobacteria > Idiomarina)
The steps and any description are KEGG's general ones. This genome's genes are matched to them by orthology.
Only part of this genome's gene assignments is listed here.

## Molybdenum cofactor biosynthesis, GTP => molybdenum cofactor (module M00880, complete in this genome)
1. GTP => (8S)-3',8-Cyclo-7,8-dihydroguanosine 5'-triphosphate. GTP + S-Adenosyl-L-methionine + Reduced acceptor <=> (8S)-3',8-Cyclo-7,8-dihydroguanosine 5'-triphosphate + 5'-Deoxyadenosine + L-Methionine + Acceptor (R09394, EC 4.1.99.22). Catalysed by GTP 3',8-cyclase: C5610_00485.
2. (8S)-3',8-Cyclo-7,8-dihydroguanosine 5'-triphosphate => Precursor Z. (8S)-3',8-Cyclo-7,8-dihydroguanosine 5'-triphosphate + H2O <=> Precursor Z + Diphosphate (R11372, EC 4.6.1.17). Catalysed by cyclic pyranopterin monophosphate synthase: moaC (C5610_00500).
3. Precursor Z => Molybdopterin. Precursor Z + 2 Thiocarboxy-[sulfur-carrier protein] <=> Molybdopterin + 2 Sulfur-carrier protein (R09395, EC 2.8.1.12). Catalysed by molybdopterin synthase catalytic subunit: C5610_00510.
4. Molybdopterin => Adenylated molybdopterin. ATP + Molybdopterin <=> Diphosphate + Adenylated molybdopterin (R09726, EC 2.7.7.75). Catalysed by molybdopterin adenylyltransferase: C5610_00495; molybdopterin adenylyltransferase: C5610_00635.
5. Adenylated molybdopterin => Molybdoenzyme molybdenum cofactor. Adenylated molybdopterin + Molybdate <=> Molybdoenzyme molybdenum cofactor + AMP + H2O (R09735, EC 2.10.1.1). Catalysed by molybdopterin molybdotransferase: C5610_00530.

## Adenine ribonucleotide biosynthesis, IMP => ADP,ATP (module M00049, complete in this genome)
1. IMP => N6-(1,2-Dicarboxyethyl)-AMP. GTP + IMP + L-Aspartate <=> GDP + Orthophosphate + N6-(1,2-Dicarboxyethyl)-AMP (R01135, EC 6.3.4.4). Catalysed by adenylosuccinate synthase: C5610_01205.
2. N6-(1,2-Dicarboxyethyl)-AMP => AMP. N6-(1,2-Dicarboxyethyl)-AMP <=> Fumarate + AMP (R01083, EC 4.3.2.2). Catalysed by adenylosuccinate lyase: C5610_06300.
3. AMP => ADP. ATP + AMP <=> 2 ADP (R00127, EC 2.7.4.3). Catalysed by adenylate kinase: C5610_09135.
4. ADP => ATP. ATP + NDP <=> ADP + Nucleoside triphosphate (R00331, EC 2.7.4.6). Catalysed by nucleoside-diphosphate kinase: C5610_02200.

## Lipoic acid biosynthesis, plants and bacteria, octanoyl-ACP => dihydrolipoyl-E2/H (module M00881, complete in this genome)
1. Octanoyl-[acp] => [Lipoyl-carrier protein E2]-N6-octanoyl-L-lysine. Octanoyl-[acp] + Lipoyl-carrier protein E2 <=> [Lipoyl-carrier protein E2]-N6-octanoyl-L-lysine + Acyl-carrier protein (R12427, EC 2.3.1.181). Catalysed by lipoyl(octanoyl) transferase: C5610_04080.
2. [Lipoyl-carrier protein E2]-N6-octanoyl-L-lysine => Enzyme N6-(dihydrolipoyl)lysine. [Lipoyl-carrier protein E2]-N6-octanoyl-L-lysine + [Fe-S] cluster scaffold protein carrying a [4Fe-4S]2+ cluster + 2 S-Adenosyl-L-methionine + 2 Reduced [2Fe-2S] ferredoxin + 8 H+ <=> Enzyme N6-(dihydrolipoyl)lysine + [Fe-S] cluster scaffold protein + 2 Hydrogen sulfide + 4 Fe2+ + 2 L-Methionine + 2 5'-Deoxyadenosine + 2 Oxidized [2Fe-2S] ferredoxin (R12423, EC 2.8.1.8). Catalysed by lipoyl synthase: lipA (C5610_04075).
3. From the substrate of step 1: Octanoyl-[acp] => [Glycine cleavage system H]-N6-octanoyl-L-lysine. Octanoyl-[acp] + Glycine cleavage system H <=> [Glycine cleavage system H]-N6-octanoyl-L-lysine + Acyl-carrier protein (R12428, EC 2.3.1.181). Catalysed by lipoyl(octanoyl) transferase: C5610_04080.
4. [Glycine cleavage system H]-N6-octanoyl-L-lysine => Dihydrolipoylprotein. [Glycine cleavage system H]-N6-octanoyl-L-lysine + [Fe-S] cluster scaffold protein carrying a [4Fe-4S]2+ cluster + 2 S-Adenosyl-L-methionine + 2 Reduced [2Fe-2S] ferredoxin + 8 H+ <=> Dihydrolipoylprotein + [Fe-S] cluster scaffold protein + 2 Hydrogen sulfide + 4 Fe2+ + 2 L-Methionine + 2 5'-Deoxyadenosine + 2 Oxidized [2Fe-2S] ferredoxin (R12424, EC 2.8.1.8). Catalysed by lipoyl synthase: lipA.

## Glutathione biosynthesis, glutamate => glutathione (module M00118, complete in this genome)
1. L-Glutamate => gamma-L-Glutamyl-L-cysteine. ATP + L-Glutamate + L-Cysteine <=> ADP + Orthophosphate + gamma-L-Glutamyl-L-cysteine (R00894, EC 6.3.2.2). Catalysed by glutamate---cysteine ligase: C5610_08595.
2. gamma-L-Glutamyl-L-cysteine => Glutathione. ATP + gamma-L-Glutamyl-L-cysteine + Glycine <=> ADP + Orthophosphate + Glutathione (R00497, EC 6.3.2.3). Catalysed by glutathione synthase: C5610_11570.

## Pimeloyl-ACP biosynthesis, BioC-BioH pathway, malonyl-ACP => pimeloyl-ACP (module M00572, partly present)
1. Malonyl-[acyl-carrier protein] => Malonyl-[acp] methyl ester. S-Adenosyl-L-methionine + Malonyl-[acyl-carrier protein] <=> S-Adenosyl-L-homocysteine + Malonyl-[acp] methyl ester (R09543, EC 2.1.1.197). Catalysed by malonyl-CoA O-methyltransferase: C5610_06350.
2. Malonyl-[acp] methyl ester => 3-Ketoglutaryl-[acp] methyl ester. Malonyl-[acp] methyl ester + Malonyl-[acyl-carrier protein] <=> 3-Ketoglutaryl-[acp] methyl ester + CO2 + Acyl-carrier protein (R10115, EC 2.3.1.41). Catalysed by 3-oxoacyl-[acyl-carrier-protein] synthase I: C5610_03690.
3. 3-Ketoglutaryl-[acp] methyl ester => 3-Hydroxyglutaryl-[acp] methyl ester. 3-Ketoglutaryl-[acp] methyl ester + NADPH + H+ <=> 3-Hydroxyglutaryl-[acp] methyl ester + NADP+ (R10116, EC 1.1.1.100). Catalysed by 3-oxoacyl-[acyl-carrier protein] reductase: C5610_04580, fabG (C5610_06440).
4. 3-Hydroxyglutaryl-[acp] methyl ester => Enoylglutaryl-[acp] methyl ester. 3-Hydroxyglutaryl-[acp] methyl ester <=> Enoylglutaryl-[acp] methyl ester + H2O (R10117, EC 4.2.1.59). Catalysed by 3-hydroxyacyl-[acyl-carrier-protein] dehydratase: fabZ (C5610_04800).
5. Enoylglutaryl-[acp] methyl ester => Glutaryl-[acp] methyl ester. Reaction R10118.
6. Glutaryl-[acp] methyl ester => 3-Ketopimeloyl-[acp] methyl ester. Glutaryl-[acp] methyl ester + Malonyl-[acyl-carrier protein] <=> 3-Ketopimeloyl-[acp] methyl ester + CO2 + Acyl-carrier protein (R10119, EC 2.3.1.41). Catalysed by 3-oxoacyl-[acyl-carrier-protein] synthase I: C5610_03690.
7. 3-Ketopimeloyl-[acp] methyl ester => 3-Hydroxypimeloyl-[acp] methyl ester. 3-Ketopimeloyl-[acp] methyl ester + NADPH + H+ <=> 3-Hydroxypimeloyl-[acp] methyl ester + NADP+ (R10120, EC 1.1.1.100). Catalysed by 3-oxoacyl-[acyl-carrier protein] reductase: C5610_04580, fabG.
8. 3-Hydroxypimeloyl-[acp] methyl ester => Enoylpimeloyl-[acp] methyl ester. 3-Hydroxypimeloyl-[acp] methyl ester <=> Enoylpimeloyl-[acp] methyl ester + H2O (R10121, EC 4.2.1.59). Catalysed by 3-hydroxyacyl-[acyl-carrier-protein] dehydratase: fabZ.
9. Enoylpimeloyl-[acp] methyl ester => Pimeloyl-[acyl-carrier protein] methyl ester. Reaction R10122.
10. Pimeloyl-[acyl-carrier protein] methyl ester => Pimeloyl-[acyl-carrier protein]. Pimeloyl-[acyl-carrier protein] methyl ester + H2O <=> Pimeloyl-[acyl-carrier protein] + Methanol (R09725, EC 3.1.1.85). Catalysed by pimeloyl-[acyl-carrier protein] methyl ester esterase: bioH (C5610_00895).

## Ubiquinone biosynthesis, O2-independent, prokaryotes, chorismate (+ polyprenyl-PP) => ubiquinol (module M00989, partly present)
1. Chorismate <=> 4-Hydroxybenzoate. Reaction R01302 (C5610_00995), as in step 1 of module M00117.
2. 4-Hydroxybenzoate + all-trans-Polyprenyl diphosphate => 4-Hydroxy-3-polyprenylbenzoate. Reaction R05000 (ubiA), as in step 2 of module M00117.
3. 4-Hydroxy-3-polyprenylbenzoate => 2-Polyprenylphenol. Reaction R04985 (C5610_12250, C5610_11785), as in step 3 of module M00117.
4. 2-Polyprenylphenol => 2-Polyprenyl-6-hydroxyphenol. 2-Polyprenylphenol + Prephenate + Acceptor <=> 2-Polyprenyl-6-hydroxyphenol + Phenylpyruvate + CO2 + Reduced acceptor (R13439, EC 1.97.1.15). Catalysed by 2-(all-trans-polyprenyl)phenol 6-hydroxylase (prephenate) UbiU: C5610_00625; 2-(all-trans-polyprenyl)phenol 6-hydroxylase (prephenate) UbiV: C5610_00630.
5. 2-Polyprenyl-6-hydroxyphenol => 2-Polyprenyl-6-methoxyphenol. Reaction R08769 (C5610_06545), as in step 5 of module M00117.
6. 2-Polyprenyl-6-methoxyphenol => 2-Methoxy-6-all-trans-polyprenyl-1,4-benzoquinol. 2-Polyprenyl-6-methoxyphenol + Prephenate + Acceptor <=> 2-Methoxy-6-all-trans-polyprenyl-1,4-benzoquinol + Phenylpyruvate + CO2 + Reduced acceptor (R13440, EC 1.97.1.15). Catalysed by 2-(all-trans-polyprenyl)phenol 6-hydroxylase (prephenate) UbiU: C5610_00625; 2-(all-trans-polyprenyl)phenol 6-hydroxylase (prephenate) UbiV: C5610_00630.
7. 2-Methoxy-6-all-trans-polyprenyl-1,4-benzoquinol => 5-Methoxy-2-methyl-3-(all-trans-polyprenyl)benzene-1,4-diol. Reaction R09737 (C5610_12315), as in step 7 of module M00117.
8. 5-Methoxy-2-methyl-3-(all-trans-polyprenyl)benzene-1,4-diol => 3-Demethylubiquinol. 5-Methoxy-2-methyl-3-(all-trans-polyprenyl)benzene-1,4-diol + Prephenate + Acceptor <=> 3-Demethylubiquinol + Phenylpyruvate + CO2 + Reduced acceptor (R13441, EC 1.97.1.15). Catalysed by 2-(all-trans-polyprenyl)phenol 6-hydroxylase (prephenate) UbiU: C5610_00625; 2-(all-trans-polyprenyl)phenol 6-hydroxylase (prephenate) UbiV: C5610_00630.
9. 3-Demethylubiquinol => Ubiquinol. Reaction R12657 (C5610_06545), as in step 9 of module M00117.

## De novo pyrimidine biosynthesis, glutamine (+ PRPP) => UMP (module M00051, partly present)
1. L-Glutamine => Carbamoyl phosphate. 2 ATP + L-Glutamine + HCO3- + H2O <=> 2 ADP + Orthophosphate + L-Glutamate + Carbamoyl phosphate (R00575, EC 6.3.5.5). Catalysed by carbamoyl-phosphate synthase large subunit: carB (C5610_03965); carbamoyl-phosphate synthase small subunit: C5610_03960.
2. Carbamoyl phosphate => N-Carbamoyl-L-aspartate. Carbamoyl phosphate + L-Aspartate <=> Orthophosphate + N-Carbamoyl-L-aspartate (R01397, EC 2.1.3.2). Catalysed by aspartate carbamoyltransferase catalytic subunit: C5610_07625, C5610_11705.
3. N-Carbamoyl-L-aspartate => (S)-Dihydroorotate. (S)-Dihydroorotate + H2O <=> N-Carbamoyl-L-aspartate (R01993, EC 3.5.2.3). Catalysed by dihydroorotase: C5610_01350.
4. (S)-Dihydroorotate => Orotate. (S)-Dihydroorotate + Quinone <=> Orotate + Hydroquinone (R01868, EC 1.3.5.2). Catalysed by dihydroorotate dehydrogenase: C5610_06150.
5. Orotate + 5-Phospho-alpha-D-ribose 1-diphosphate => Orotidine 5'-phosphate. Orotidine 5'-phosphate + Diphosphate <=> Orotate + 5-Phospho-alpha-D-ribose 1-diphosphate (R01870, EC 2.4.2.10). Catalysed by orotate phosphoribosyltransferase: C5610_12715.
6. Orotidine 5'-phosphate => UMP. Orotidine 5'-phosphate <=> UMP + CO2 (R00965, EC 4.1.1.23). Catalysed by orotidine-5'-phosphate decarboxylase: C5610_06495.

## Pantothenate biosynthesis, valine/L-aspartate => pantothenate (module M00119, partly present)
1. L-Valine <=> 3-Methyl-2-oxobutanoic acid. L-Valine + 2-Oxoglutarate <=> 3-Methyl-2-oxobutanoic acid + L-Glutamate (R01214, EC 2.6.1.42). Catalysed by branched-chain amino acid aminotransferase: C5610_05040.
2. 3-Methyl-2-oxobutanoic acid => 2-Dehydropantoate. 5,10-Methylenetetrahydrofolate + 3-Methyl-2-oxobutanoic acid + H2O <=> Tetrahydrofolate + 2-Dehydropantoate (R01226, EC 2.1.2.11). Catalysed by 3-methyl-2-oxobutanoate hydroxymethyltransferase: panB (C5610_11755).
3. 2-Dehydropantoate => (R)-Pantoate. (R)-Pantoate + NADP+ <=> 2-Dehydropantoate + NADPH + H+ (R02472, EC 1.1.1.169). Catalysed by 2-dehydropantoate 2-reductase: C5610_09245.
4. New starting compound: L-Aspartate => beta-Alanine. Reaction R00489.
5. (R)-Pantoate + beta-Alanine => Pantothenate. ATP + (R)-Pantoate + beta-Alanine <=> AMP + Diphosphate + Pantothenate (R02473, EC 6.3.2.1). Catalysed by pantoate--beta-alanine ligase: C5610_11760.

## C1-unit interconversion, prokaryotes (module M00140, partly present)
1. Tetrahydrofolate => 5,10-Methylenetetrahydrofolate. 5,10-Methylenetetrahydrofolate + Glycine + H2O <=> Tetrahydrofolate + L-Serine (R00945, EC 2.1.2.1). Catalysed by glycine hydroxymethyltransferase: glyA (C5610_09265).
2. 5,10-Methylenetetrahydrofolate <=> 5,10-Methenyltetrahydrofolate. 5,10-Methylenetetrahydrofolate + NADP+ <=> 5,10-Methenyltetrahydrofolate + NADPH (R01220, EC 1.5.1.5). Catalysed by methylenetetrahydrofolate dehydrogenase (NADP+) / methenyltetrahydrofolate cyclohydrolase: C5610_03790.
3. 5,10-Methenyltetrahydrofolate <=> 10-Formyltetrahydrofolate. 5,10-Methenyltetrahydrofolate + H2O <=> 10-Formyltetrahydrofolate + H+ (R01655, EC 3.5.4.9). Catalysed by methylenetetrahydrofolate dehydrogenase (NADP+) / methenyltetrahydrofolate cyclohydrolase: C5610_03790.
4. 10-Formyltetrahydrofolate => Tetrahydrofolate. Reaction R00943.

## Further reactions
Uroporphyrinogen III => Precorrin 2. 2 S-Adenosyl-L-methionine + Uroporphyrinogen III <=> 2 S-Adenosyl-L-homocysteine + Precorrin 2 (R03194, EC 2.1.1.107). Catalysed by uroporphyrin-III C-methyltransferase: C5610_13265.
Demethylmenaquinol => Menaquinol. Demethylmenaquinol + S-Adenosyl-L-methionine <=> Menaquinol + S-Adenosyl-L-homocysteine (R09736, EC 2.1.1.163). Catalysed by demethylmenaquinone methyltransferase / 2-methoxy-6-polyprenyl-1,4-benzoquinol methylase: C5610_12315.
Adenosyl cobyrinate hexaamide => Adenosyl cobinamide. ATP + Adenosyl cobyrinate hexaamide + (R)-1-Aminopropan-2-ol <=> ADP + Orthophosphate + Adenosyl cobinamide (R07302, EC 6.3.1.10). Catalysed by adenosylcobinamide-phosphate synthase: C5610_02010.
Adenosyl cobyrinate hexaamide => Adenosyl cobinamide phosphate. Adenosyl cobyrinate hexaamide + D-1-Aminopropan-2-ol O-phosphate + ATP <=> Adenosyl cobinamide phosphate + ADP + Orthophosphate (R06529, EC 6.3.1.10). Catalysed by adenosylcobinamide-phosphate synthase: C5610_02010.
Coproporphyrin III => Fe-coproporphyrin III. Fe-coproporphyrin III + 2 H+ <=> Coproporphyrin III + Fe2+ (R11329, EC 4.99.1.9). Catalysed by protoporphyrin/coproporphyrin ferrochelatase: C5610_12185.
3-Hydroxy-L-kynurenine => 3-Hydroxyanthranilate. 3-Hydroxy-L-kynurenine + H2O <=> 3-Hydroxyanthranilate + L-Alanine (R02668, EC 3.7.1.3). Catalysed by kynureninase: kynU (C5610_11280).
D-Glucose 1-phosphate => UDP-glucose. UTP + D-Glucose 1-phosphate <=> Diphosphate + UDP-glucose (R00289, EC 2.7.7.9). Catalysed by UTP--glucose-1-phosphate uridylyltransferase: galU (C5610_03240).
UDP-glucose => UDP-glucuronate. UDP-glucose + H2O + 2 NAD+ <=> UDP-glucuronate + 2 NADH + 2 H+ (R00286, EC 1.1.1.22). Catalysed by UDPglucose 6-dehydrogenase: C5610_02550.
Thiamin monophosphate => Thiamine. Thiamin monophosphate + H2O <=> Thiamine + Orthophosphate (R02135, EC 3.1.3.1). Catalysed by alkaline phosphatase: C5610_02645.
3-Aminopropanal => beta-Alanine. 3-Aminopropanal + NAD+ + H2O <=> beta-Alanine + NADH + H+ (R00904, EC 1.2.1.3). Catalysed by aldehyde dehydrogenase (NAD+): C5610_09950.
8-Amino-7-(carboxyamino)nonanoate => Dethiobiotin. 8-Amino-7-(carboxyamino)nonanoate + ATP <=> Dethiobiotin + ADP + Orthophosphate (R12934, EC 6.3.3.3). Catalysed by dethiobiotin synthetase: bioD.
Chorismate => 4-Amino-4-deoxychorismate. Chorismate + L-Glutamine <=> 4-Amino-4-deoxychorismate + L-Glutamate (R01716, EC 2.6.1.85). Catalysed by para-aminobenzoate synthetase component II: C5610_12115; para-aminobenzoate synthetase component I: pabB (C5610_08460).
4-Amino-4-deoxychorismate => 4-Aminobenzoate. 4-Amino-4-deoxychorismate <=> 4-Aminobenzoate + Pyruvate (R05553, EC 4.1.3.38). Catalysed by 4-amino-4-deoxychorismate lyase: pabC (C5610_06430).
Phylloquinone => Phylloquinol. Phylloquinone + NADH + H+ <=> Phylloquinol + NAD+ (R03816, EC 1.6.5.2). Catalysed by NAD(P)H dehydrogenase (quinone): C5610_07315.
Heme => Heme O. Heme + H2O + trans,trans-Farnesyl diphosphate <=> Heme O + Diphosphate (R07411, EC 2.5.1.141). Catalysed by heme o synthase: C5610_00930.
Heme O => Heme A. Heme O + H2O + 2 Acceptor <=> Heme A + 2 Reduced acceptor (R07412, EC 1.17.99.9). Catalysed by heme a synthase: C5610_00935.
GTP => 7,8-Dihydroneopterin 3'-triphosphate. GTP + H2O <=> 7,8-Dihydroneopterin 3'-triphosphate + Formate (R00424, EC 3.5.4.16). Catalysed by GTP cyclohydrolase IB: C5610_02020.
4-Methyl-5-(2-phosphooxyethyl)thiazole + 4-Amino-5-hydroxymethyl-2-methylpyrimidine diphosphate => Thiamin monophosphate. 4-Amino-5-hydroxymethyl-2-methylpyrimidine diphosphate + 4-Methyl-5-(2-phosphooxyethyl)thiazole <=> Diphosphate + Thiamin monophosphate (R03223, EC 2.5.1.3). Catalysed by hydroxymethylpyrimidine kinase / phosphomethylpyrimidine kinase / thiamine-phosphate diphosphorylase: C5610_10750.
Menaquinone => Menaquinol. Menaquinone + H+ + NADH <=> Menaquinol + NAD+ (R02964, EC 1.6.5.2). Catalysed by NAD(P)H dehydrogenase (quinone): C5610_07315.
NAD+ => NADP+. ATP + NAD+ <=> ADP + NADP+ (R00104, EC 2.7.1.23). Catalysed by NAD+ kinase: C5610_03910.
Dihydrofolate <=> Folate. Dihydrofolate + NAD+ <=> Folate + NADH + H+ (R02235, EC 1.5.1.3). Catalysed by dihydrofolate reductase: C5610_01965.
Folate => Tetrahydrofolate. Tetrahydrofolate + 2 NAD+ <=> Folate + 2 NADH + 2 H+ (R00937, EC 1.5.1.3). Catalysed by dihydrofolate reductase: C5610_01965.
Tetrahydrofolate <=> THF-L-glutamate. ATP + Tetrahydrofolate + L-Glutamate <=> ADP + Orthophosphate + THF-L-glutamate (R00942, EC 6.3.2.17). Catalysed by dihydrofolate synthase / folylpolyglutamate synthase: C5610_03720.
Folate => Tetrahydrofolate. Tetrahydrofolate + 2 NADP+ <=> Folate + 2 NADPH + 2 H+ (R00940, EC 1.5.1.3). Catalysed by dihydrofolate reductase: C5610_01965.
Dihydrofolate <=> Folate. Dihydrofolate + NADP+ <=> Folate + NADPH + H+ (R02236, EC 1.5.1.3). Catalysed by dihydrofolate reductase: C5610_01965.
4-Amino-5-hydroxymethyl-2-methylpyrimidine => 4-Amino-2-methyl-5-(phosphooxymethyl)pyrimidine. ATP + 4-Amino-5-hydroxymethyl-2-methylpyrimidine <=> ADP + 4-Amino-2-methyl-5-(phosphooxymethyl)pyrimidine (R03471, EC 2.7.1.49). Catalysed by hydroxymethylpyrimidine kinase / phosphomethylpyrimidine kinase / thiamine-phosphate diphosphorylase: C5610_10750.
Enzyme N6-(dihydrolipoyl)lysine <=> Enzyme N6-(lipoyl)lysine. Enzyme N6-(dihydrolipoyl)lysine + NAD+ <=> Enzyme N6-(lipoyl)lysine + NADH + H+ (R07618, EC 1.8.1.4). Catalysed by dihydrolipoyl dehydrogenase: lpdA (C5610_01855).
L-Methionine => S-Adenosyl-L-methionine. Orthophosphate + Diphosphate + S-Adenosyl-L-methionine <=> ATP + L-Methionine + H2O (R00177, EC 2.5.1.6). Catalysed by S-adenosylmethionine synthetase: metK (C5610_11560).
3-(4-Hydroxyphenyl)pyruvate => Homogentisate. 3-(4-Hydroxyphenyl)pyruvate + Oxygen <=> Homogentisate + CO2 (R02521, EC 1.13.11.27). Catalysed by 4-hydroxyphenylpyruvate dioxygenase: hppD (C5610_05215).
L-Cysteine => [Enzyme]-S-sulfanylcysteine. [Enzyme]-cysteine + L-Cysteine <=> [Enzyme]-S-sulfanylcysteine + L-Alanine (R07460, EC 2.8.1.7). Catalysed by cysteine desulfurase: C5610_02190, C5610_03575.
7,8-Dihydrobiopterin => Tetrahydrobiopterin. Tetrahydrobiopterin + NADP+ <=> 7,8-Dihydrobiopterin + NADPH + H+ (R11765, EC 1.5.1.3). Catalysed by dihydrofolate reductase: C5610_01965.
THF-polyglutamate <=> THF-polyglutamate. ATP + THF-polyglutamate(n) + L-Glutamate <=> ADP + Orthophosphate + THF-polyglutamate(n+1) (R04241, EC 6.3.2.17). Catalysed by dihydrofolate synthase / folylpolyglutamate synthase: C5610_03720.

## Modules complete in this genome
Riboflavin biosynthesis, plants and bacteria, GTP => riboflavin/FMN/FAD (M00125)
Tetrahydrofolate biosynthesis, GTP => THF (M00126)
Thiamine biosynthesis, prokaryotes, AIR (+ DXP/tyrosine) => TMP/TPP (M00127)
Adenine ribonucleotide biosynthesis, IMP => ADP,ATP (M00049)
Pyrimidine ribonucleotide biosynthesis, UMP => UDP/UTP,CDP/CTP (M00052)
NAD biosynthesis, aspartate => quinolinate => NAD (M00115)
Ubiquinone biosynthesis, prokaryotes, chorismate (+ polyprenyl-PP) => ubiquinol (M00117)
Glutathione biosynthesis, glutamate => glutathione (M00118)
Coenzyme A biosynthesis, pantothenate => CoA (M00120)
Heme biosynthesis, plants and bacteria, glutamate => heme (M00121)
Biotin biosynthesis, pimeloyl-ACP/CoA => biotin (M00123)
Pyridoxal phosphate biosynthesis, erythrose-4P => pyridoxal-P (M00124)
Lipoic acid biosynthesis, plants and bacteria, octanoyl-ACP => dihydrolipoyl-E2/H (M00881)
Molybdenum cofactor biosynthesis, GTP => molybdenum cofactor (M00880)
